ecModel_batch (SysBioChalmers/EnzymeConstrained_humanModels): Beta oxidation of branched-chain fatty acids (mitochondrial)
Organism: Homo sapiens
13 reactions and 9 genes.

1. (No1)
   4(R),8-dimethyl-nonanoyl-CoA [mitochondria] + FAD [mitochondria] + 1.4468e-05 prot_P11310 [extracellular] => 4(R),8-dimethyl-trans-2-nonenoyl-CoA [mitochondria] + FADH2 [mitochondria]
   Genes: ACADM

2. (No1)
   4(R),8-dimethyl-trans-2-nonenoyl-CoA [mitochondria] + H2O [mitochondria] + 4.9017e-08 prot_P30084 [extracellular] + 4.9017e-08 prot_P40939 [extracellular] + 4.9017e-08 prot_Q08426 [extracellular] => 3(S)-hydroxy-4(R),8-dimethyl-nonanoyl-CoA [mitochondria]
   Genes: HADHA and EHHADH and ECHS1

3. (No1)
   3(S)-hydroxy-4(R),8-dimethyl-nonanoyl-CoA [mitochondria] + NAD+ [mitochondria] + 1.5288e-07 prot_P40939 [extracellular] + 1.5288e-07 prot_Q16836 [extracellular] + 1.5288e-07 prot_Q99714 [extracellular] => 3-oxo-4(R),8-dimethyl-nonanoyl-CoA [mitochondria] + H+ [mitochondria] + NADH [mitochondria]
   Genes: HSD17B10 and HADHA and HADH

4. (No1)
   3-oxo-4(R),8-dimethyl-nonanoyl-CoA [mitochondria] + CoA [mitochondria] + 1.8769e-05 prot_P40939 [extracellular] + 1.8769e-05 prot_P42765 [extracellular] + 1.8769e-05 prot_P55084 [extracellular] => 2(R),6-dimethyl-heptanoyl-CoA [mitochondria] + acetyl-CoA [mitochondria]
   Genes: HADHA and HADHB and ACAA2

5. (No1)
   2(R),6-dimethyl-heptanoyl-CoA [mitochondria] + 4.5612e-06 prot_Q9UHK6 [extracellular] => 2(S),6-dimethyl-heptanoyl-CoA [mitochondria]
   Genes: AMACR

6. (No1)
   2(S),6-dimethyl-heptanoyl-CoA [mitochondria] + FAD [mitochondria] + 1.4468e-05 prot_P11310 [extracellular] => 2,6-dimethyl-trans-2-heptenoyl-CoA [mitochondria] + FADH2 [mitochondria]
   Genes: ACADM

7. (No1)
   2,6-dimethyl-trans-2-heptenoyl-CoA [mitochondria] + H2O [mitochondria] + 4.9017e-08 prot_P30084 [extracellular] + 4.9017e-08 prot_P40939 [extracellular] + 4.9017e-08 prot_Q08426 [extracellular] => 3(S)-hydroxy-2(S),6-dimethyl-heptanoyl-CoA [mitochondria]
   Genes: HADHA and EHHADH and ECHS1

8. (No1)
   3(S)-hydroxy-2(S),6-dimethyl-heptanoyl-CoA [mitochondria] + NAD+ [mitochondria] + 1.5288e-07 prot_P40939 [extracellular] + 1.5288e-07 prot_Q16836 [extracellular] + 1.5288e-07 prot_Q99714 [extracellular] => 3-oxo-(2S)-methylisocapryloyl-CoA [mitochondria] + H+ [mitochondria] + NADH [mitochondria]
   Genes: HSD17B10 and HADHA and HADH

9. (No1)
   3-oxo-(2S)-methylisocapryloyl-CoA [mitochondria] + CoA [mitochondria] + 1.8769e-05 prot_P40939 [extracellular] + 1.8769e-05 prot_P42765 [extracellular] + 1.8769e-05 prot_P55084 [extracellular] => 4-methyl-pentanoyl-CoA [mitochondria] + propanoyl-CoA [mitochondria]
   Genes: HADHA and HADHB and ACAA2

10. (No1)
   4-methyl-pentanoyl-CoA [mitochondria] + FAD [mitochondria] + 1.4468e-05 prot_P11310 [extracellular] => 4-methyl-trans-2-pentenoyl-CoA [mitochondria] + FADH2 [mitochondria]
   Genes: ACADM

11. (No1)
   4-methyl-trans-2-pentenoyl-CoA [mitochondria] + H2O [mitochondria] + 4.9017e-08 prot_P30084 [extracellular] + 4.9017e-08 prot_P40939 [extracellular] + 4.9017e-08 prot_Q08426 [extracellular] => 3(S)-hydroxy-4-methyl-pentanoyl-CoA [mitochondria]
   Genes: HADHA and EHHADH and ECHS1

12. (No1)
   3(S)-hydroxy-4-methyl-pentanoyl-CoA [mitochondria] + NAD+ [mitochondria] + 1.5288e-07 prot_P40939 [extracellular] + 1.5288e-07 prot_Q16836 [extracellular] + 1.5288e-07 prot_Q99714 [extracellular] => 3-oxo-4-methyl-pentanoyl-CoA [mitochondria] + H+ [mitochondria] + NADH [mitochondria]
   Genes: HSD17B10 and HADHA and HADH

13. (No1)
   3-oxo-4-methyl-pentanoyl-CoA [mitochondria] + CoA [mitochondria] + 1.8769e-05 prot_P40939 [extracellular] + 1.8769e-05 prot_P42765 [extracellular] + 1.8769e-05 prot_P55084 [extracellular] => acetyl-CoA [mitochondria] + isobutyryl-CoA [mitochondria]
   Genes: HADHA and HADHB and ACAA2

Genes: ACADM, HADHA, EHHADH, ECHS1, HSD17B10, HADH, HADHB, ACAA2, AMACR